Glutathione metabolism in Chlamydomonas reinhardtii
Subsystem of iCre1355_mixo (pramotec/GSMN_chlamy), a genome-scale metabolic model of Chlamydomonas reinhardtii. It holds 10 reactions and 12 genes.

1. glutamate---cysteine ligase (GCL), EC 6.3.2.2
   ATP + L-Glutamate + L-Cysteine -> ADP + Phosphate + gamma-L-Glutamyl-L-cysteine + H+  (chloroplast)
   Genes: Cre02.g077100.t1.2

2. glutathione synthase (GTHS), EC 6.3.2.3
   ATP + gamma-L-Glutamyl-L-cysteine + Glycine -> ADP + Phosphate + Reduced glutathione + 2 H+  (chloroplast)
   Genes: Cre17.g708800.t1.1

3. AMP,sulfite:glutathione-disulfide oxidoreductase (adenosine-5'-phosphosulfate-forming), chloroplast (GTHAMPORh), EC 1.8.4.9
   AMP + HSO3- + Oxidized glutathione + H+ <-> Adenosine 5'-phosphosulfate + 2 Reduced glutathione  (chloroplast)
   Genes: Cre12.g517150.t1.1

4. glutathione:protein-disulfide oxidoreductase (GTHPDSOR), EC 1.8.4.2
   Protein dithiol + Oxidized glutathione <-> Protein disulfide + 2 Reduced glutathione  (chloroplast)
   Genes: Cre06.g272150.t1.2

5. AMP,sulfite:glutathione-disulfide oxidoreductase (adenosine-5'-phosphosulfate-forming), mitochondria (GTHAMPORm), EC 1.8.4.9
   AMP + HSO3- + Oxidized glutathione + H+ <-> Adenosine 5'-phosphosulfate + 2 Reduced glutathione  (mitochondria)
   Genes: Cre12.g517150.t1.1

6. 5-oxo-L-proline amidohydrolase (ATP-hydrolysing) (OPAH), EC 3.5.2.9
   5-Oxoproline + 2 H2O + ATP -> H+ + L-Glutamate + Phosphate + ADP  (cytosol)
   Genes: Cre07.g325748.t1.1

7. AMP,sulfite:glutathione-disulfide oxidoreductase (adenosine-5'-phosphosulfate-forming), cytosol (GTHAMPOR), EC 1.8.4.9
   AMP + HSO3- + Oxidized glutathione + H+ <-> Adenosine 5'-phosphosulfate + 2 Reduced glutathione  (cytosol)
   Genes: Cre12.g517150.t1.1

8. glutathione:hydrogen-peroxide oxidoreductase (GTHP)
   Hydrogen peroxide + 2 Reduced glutathione -> Oxidized glutathione + 2 H2O  (cytosol)
   Genes: Cre03.g197750.t1.2 or Cre10.g458450.t1.1 or Cre02.g078300.t1.1

9. glutathione gamma-glutamylaminopeptidase (GGGAP)
   Reduced glutathione + H2O -> L-Cysteinylglycine + L-Glutamate  (cytosol)
   Genes: Cre17.g698650.t1.1

10. L-cysteinylglycine dipeptidase (CGDP)
   L-Cysteinylglycine + H2O + H+ -> L-Cysteine + Glycine  (cytosol)
   Genes: Cre01.g007700.t1.1 or Cre04.g213250.t1.2 or Cre17.g736650.t1.2

Genes: Cre02.g077100.t1.2, Cre17.g708800.t1.1, Cre12.g517150.t1.1, Cre06.g272150.t1.2, Cre03.g197750.t1.2, Cre10.g458450.t1.1, Cre02.g078300.t1.1, Cre07.g325748.t1.1, Cre17.g698650.t1.1, Cre01.g007700.t1.1, Cre04.g213250.t1.2, Cre17.g736650.t1.2